Lactobacillus_rhamnosus_GG_SEED_model (chan-csu/modelEcnLggExoMetabolomes): Aminotransferases:Aromatic Pathway and More, A work in progress | Histidine Biosynthesis | Homogentisate pathway of aromatic compound degradation
Organism: Lacticaseibacillus rhamnosus GG
3 reactions and 4 genes.

1. L-Phenylalanine:2-oxoglutarate aminotransferase (ARO9_1), EC 2.6.1.1, 2.6.1.9, 2.6.1.5, 2.6.1.57, 2.6.1.58
   L-Phenylalanine + 2-Oxoglutarate <-> L-Glutamate + Phenylpyruvate  (cytosol)
   Genes: LGG_RS06930 or LGG_RS06880 or LGG_RS04000 or LGG_RS10405
   Note: PROTEIN_ASSOCIATION:(LGG_RS06930 or LGG_RS06880 or LGG_RS04000 or LGG_RS10405)

2. L-Tyrosine:2-oxoglutarate aminotransferase (AAT1_2), EC 2.6.1.1, 2.6.1.9, 2.6.1.5, 2.6.1.57
   L-Tyrosine + 2-Oxoglutarate <-> L-Glutamate + p-hydroxyphenylpyruvate  (cytosol)
   Genes: LGG_RS06930 or LGG_RS06880 or LGG_RS04000 or LGG_RS10405
   Note: PROTEIN_ASSOCIATION:(LGG_RS06930 or LGG_RS06880 or LGG_RS04000 or LGG_RS10405)

3. 5-Amino-2-oxopentanoate:2-oxoglutarate aminotransferase (HIS5), EC 2.6.1.9
   2-Oxoglutarate + L-histidinol-phosphate <-> L-Glutamate + imidazole acetol-phosphate  (cytosol)
   Genes: LGG_RS06930 or LGG_RS06880
   Note: PROTEIN_ASSOCIATION:(LGG_RS06930 or LGG_RS06880)